protocatechuate degradation I (meta-cleavage pathway) in an organism or community that the file does not name
Subsystem of SGB_006 (petemeng/metagenomics-best-practices), a genome-scale metabolic model of an organism or community that the file does not name. It holds 8 reactions and 12 genes.

reaction | equation | compartment | EC | gene rule | PMID
4-hydroxy-4-methyl-2-oxoglutarate pyruvate-lyase (pyruvate-forming) | Parapyruvate ⇌ 2 Pyruvate | cytosol | 4.1.3.17 | SGB_006__k141_14946_10 or SGB_006__k141_33522_3 | -
4-carboxy-4-hydroxy-2-oxoadipate oxaloacetate-lyase (pyruvate-forming) | 4-Carboxy-4-hydroxy-2-oxoadipate ⇌ Pyruvate + Oxaloacetate | cytosol | 4.1.3.17 | SGB_006__k141_14946_10 or SGB_006__k141_33522_3 | -
4-oxalcitromalate aldolase | 4-oxalcitromalate ⇌ Pyruvate + Oxaloacetate | cytosol | 4.1.3.17 | SGB_006__k141_14946_10 or SGB_006__k141_33522_3 | -
D-4-Hydroxy-2-oxoglutarate glyoxylate-lyase | (2R)-2-hydroxy-4-oxopentanedioate ⇌ Pyruvate + Glyoxalate | cytosol | 4.1.1.112 | SGB_006__k141_14946_10 or SGB_006__k141_33522_3 or SGB_006__k141_41651_2 or SGB_006__k141_901_4 | -
oxaloacetate carboxy-lyase (pyruvate-forming) | H+ + Oxaloacetate → CO2 + Pyruvate | cytosol | 1.1.1.38 | SGB_006__k141_12191_13 or SGB_006__k141_14946_10 or SGB_006__k141_33522_3 or SGB_006__k141_3894_7 or SGB_006__k141_41651_2 or SGB_006__k141_901_4 | -
2-Hydroxyethylenedicarboxylate carboxy-lyase (pyruvate-forming) | H+ + enol-Oxaloacetate → CO2 + Pyruvate | cytosol | 4.1.1.112 | SGB_006__k141_14946_10 or SGB_006__k141_33522_3 or SGB_006__k141_41651_2 or SGB_006__k141_901_4 | -
methyloxaloacetate carboxy-lyase (2-oxobutanoate-forming) | H+ + Methyloxaloacetate → CO2 + 2-Oxobutyrate | cytosol | 4.1.1.112 | SGB_006__k141_14946_10 or SGB_006__k141_33522_3 or SGB_006__k141_41651_2 or SGB_006__k141_901_4 | -
5-carboxymethyl-2-hydroxymuconic-semialdehyde:NAD+ oxidoreductase | H2O + NAD + 5-Carboxymethyl-2-hydroxymuconic semialdehyde ⇌ 2 H+ + NADH + 5-Carboxymethyl-2-hydroxymuconate | cytosol | 1.2.1.60 | SGB_006__k141_14579_1 or SGB_006__k141_37182_3 or SGB_006__k141_39141_5 or SGB_006__k141_42288_2 or SGB_006__k141_51712_1 or SGB_006__k141_51712_3 | -